# Phenylalanine metabolism - Methanosarcina siciliae T4/M
KEGG pathway msw00360
Organism: Methanosarcina siciliae T4/M (Prokaryotes > Archaea > Methanobacteriota > Methanosarcina)
Projected from a reference pathway through KEGG orthologs, so not all of it need apply to this organism.
Class: Metabolism > Amino acid metabolism

## Reactions
* Phenylacetic acid => Phenylacetyl-CoA. ATP + Phenylacetic acid + CoA <=> AMP + Diphosphate + Phenylacetyl-CoA (R02539, EC 6.2.1.30). Catalysed by phenylacetate-CoA ligase: MSSIT_2484, MSSIT_3201, MSSIT_1996.
* Phenylacetyl-CoA => Phenylacetic acid. Phenylacetyl-CoA + H2O <=> Phenylacetic acid + CoA (R09840, EC 3.1.2.-). Catalysed by acyl-CoA thioesterase: MSSIT_0651.
* Phenylpyruvate <=> L-Phenylalanine. L-Phenylalanine + 2-Oxoglutarate <=> Phenylpyruvate + L-Glutamate (R00694, EC 2.6.1.1, 2.6.1.9). Catalysed by aspartate aminotransferase: MSSIT_1679, MSSIT_1807; histidinol-phosphate aminotransferase: MSSIT_0087.
* L-Phenylalanine => N-Acetyl-L-phenylalanine. Acetyl-CoA + L-Phenylalanine <=> CoA + N-Acetyl-L-phenylalanine (R00693, EC 2.3.1.53). Catalysed by L-phenylalanine/L-methionine N-acetyltransferase: MSSIT_3867.
* L-Phenylalanine => 2-Phenylacetamide. L-Phenylalanine + Oxygen <=> 2-Phenylacetamide + CO2 (R00698, EC 1.11.1.21). Catalysed by catalase-peroxidase: MSSIT_0915.
